One subsystem of JB_bin_3_pep (JianfengLiu1/Biohydrogen_GEMs_iMeta), a genome-scale metabolic model of an organism or community that the file does not name: 9 reactions and 9 genes.
The model file names no subsystems; reactions are grouped by the subsystem or pathway that their identifiers have in BiGG, VMH, KEGG or MetaCyc, so a group may be only a fragment of its pathway.

- ATP + (R)-Glycerate -> D-Glycerate 2-phosphate + ADP + H+ in the cytosol. Glycerate kinase (EC 2.7.1.165, 2.7.1.31), encoded by JB_bin_3_GM000192.
- L-Aspartate 4-semialdehyde + H+ + NADH -> L-Homoserine + NAD+ in the cytosol. Homoserine dehydrogenase  NADH   irreversible (EC 1.1.1.3), encoded by JB_bin_3_GM001639.
- 3-Phospho-D-glycerate + NAD+ -> 3-Phosphohydroxypyruvate + H+ + NADH in the cytosol. Phosphoglycerate dehydrogenase (EC 1.1.1.95), encoded by JB_bin_3_GM001539 or JB_bin_3_GM001732.
- 3-Phosphohydroxypyruvate + L-Glutamate -> 2-Oxoglutarate + O-Phospho-L-serine in the cytosol. Phosphoserine transaminase (EC 2.6.1.52), encoded by JB_bin_3_GM001540.
- H2O + O-Phospho-L-serine -> Phosphate + L-Serine in the cytosol. Phosphoserine phosphatase (L-serine) (EC 3.1.3.3), encoded by JB_bin_3_GM001803.
- L-Serine + 5,6,7,8-Tetrahydrofolate <-> Glycine + H2O + 5,10-Methylenetetrahydrofolate in the cytosol. Glycine hydroxymethyltransferase, reversible (EC 2.1.2.1), encoded by JB_bin_3_GM000888.
- L-Serine -> Ammonium + Pyruvate in the cytosol. L-serine deaminase (EC 4.3.1.15, 4.3.1.17, 4.3.1.19), encoded by JB_bin_3_GM001408.
- D-Serine -> Ammonium + Pyruvate in the cytosol. D-serine deaminase (EC 4.3.1.18), no gene assigned.
- NAD+ + L-Threonine -> L-2-Amino-3-oxobutanoate + H+ + NADH in the cytosol. L-threonine dehydrogenase (EC 1.1.1.103), encoded by JB_bin_3_GM002080.

Genes: JB_bin_3_GM000888, JB_bin_3_GM000192, JB_bin_3_GM001639, JB_bin_3_GM001539, JB_bin_3_GM001732, JB_bin_3_GM001540, JB_bin_3_GM001803, JB_bin_3_GM001408, JB_bin_3_GM002080

Subsystem: Glycine and Serine Metabolism